No description (dengxiao01/model_contorl): Cell Envelope Biosynthesis
Organism: Staphylococcus aureus subsp. aureus N315
9 reactions and 9 genes.
The model file names no subsystems; reactions are grouped by the subsystem or pathway that their identifiers have in BiGG, VMH, KEGG or MetaCyc, so a group may be only a fragment of its pathway.

1. mnxr100288, EC 5.1.1.3
   D-glutamate <-> L-glutamate  (generic compartment 1)
   Genes: murI;SA0997

2. mnxr144996, EC 2.6.1.16
   alpha-D-glucosamine 6-phosphate + L-glutamate <-> beta-D-fructose 6-phosphate + L-glutamine  (generic compartment 1)
   Genes: glmS;SA1959

3. mnxr152000, EC 6.3.2.8
   L-alanine + UDP-N-acetyl-alpha-D-muramate + ATP <-> H(+) + ADP + UDP-N-acetyl-alpha-D-muramoyl-L-alanine + phosphate  (generic compartment 1)
   Genes: murC;SA1561

4. mnxr152004, EC 1.1.1.158, 1.3.1.98
   UDP-N-acetyl-alpha-D-muramate + NADP(+) <-> H(+) + UDP-N-acetyl-3-O-(1-carboxyvinyl)-alpha-D-glucosamine + NADPH  (generic compartment 1)
   Genes: murB;SA0693

5. mnxr146653, EC 2.5.1.7
   UDP-N-acetyl-alpha-D-glucosamine + phosphoenolpyruvate <-> UDP-N-acetyl-3-O-(1-carboxyvinyl)-alpha-D-glucosamine + phosphate  (generic compartment 1)
   Genes: murA1;murA;SA1902 or murA2;murZ;SA1926

6. mnxr188639, EC 5.4.2.10
   alpha-D-glucosamine 6-phosphate <-> alpha-D-glucosamine 1-phosphate  (generic compartment 1)
   Genes: glmM;femD;SA1965

7. mnxr109490, EC 2.3.1.157, 2.3.1.4
   acetyl-CoA + alpha-D-glucosamine 1-phosphate <-> N-acetyl-alpha-D-glucosamine 1-phosphate + H(+) + CoA  (generic compartment 1)
   Genes: glmU;gcaD;SA0457

8. mnxr106519, EC 2.7.7.23
   UTP + N-acetyl-alpha-D-glucosamine 1-phosphate + H(+) <-> UDP-N-acetyl-alpha-D-glucosamine + diphosphate  (generic compartment 1)
   Genes: glmU;gcaD;SA0457

9. mnxr190644, EC 6.3.2.4
   D-alanyl-D-alanine + H(+) + ADP + phosphate <-> 2 D-alanine + ATP  (generic compartment 1)
   Genes: ddl;ddlA;SA1887

Genes: murI;SA0997, glmU;gcaD;SA0457, glmS;SA1959, murA1;murA;SA1902, murA2;murZ;SA1926, murC;SA1561, murB;SA0693, glmM;femD;SA1965, ddl;ddlA;SA1887